Path2Models BMID000000141390: Reactions with no subsystem (part 1 of 6)
Organism: Shigella boydii serotype 4 (strain Sb227)
913 reactions and 631 genes.

reaction | equation | compartment | EC | gene rule | PMID
Cystathionine L-homocysteine-lyase (deaminating) | H2O + cystathionine ⇌ homocysteine zwitterion + NH4(+) + pyruvate | intracellular | 4.4.1.8 | SBO_1512 or SBO_2704 or SBO_3002 | -
ammonia:acceptor oxidoreductase | AH2 + hydroxylamine ⇌ NH4(+) + H2O + an oxidized electron acceptor | intracellular | 1.7.99.1 | MetaCyc_GJFL_803_MONOMER | -
succinate:acceptor oxidoreductase | AH2 + fumarate(2-) ⇌ succinate(2-) + an oxidized electron acceptor | intracellular | 1.3.99.1 | SBO_0579 or SBO_0580 or SBO_0581 or SBO_0582 or SBO_4302 or SBO_4303 or SBO_4304 or SBO_4305 or MetaCyc_GJFL_4301_MONOMER or MetaCyc_GJFL_4302_MONOMER or MetaCyc_GJFL_578_MONOMER or MetaCyc_GJFL_579_MONOMER or MetaCyc_GJFL_4299_MONOMER or MetaCyc_GJFL_4300_MONOMER | -
MNXR57578_i | 2 H(+) + 2-iminoacetate + 5'-deoxyadenosine + L-methionine zwitterion + 4-methylphenol + an oxidized electron acceptor ⇌ S-adenosyl-L-methionine + AH2 + L-tyrosine zwitterion | intracellular | 4.1.99.19 | MetaCyc_GJFL_4007_MONOMER | -
D-amino-acid:(acceptor) oxidoreductase (deaminating) | H2O + a D-amino acid + an oxidized electron acceptor ⇌ H(+) + NH4(+) + AH2 + a 2-oxocarboxylate | intracellular | 1.4.99.1 | MetaCyc_GJFL_1880_MONOMER | -
MNXR62680_i | AH2 + (2E)-3-[(3aS,4S,5R,7aS)-5-hydroxy-7a-methyl-1-oxo-octahydro-1H-inden-4-yl]prop-2-enoyl-CoA ⇌ 5-hydroxy-3-[(3aS,4S,5R,7aS)-7a-methyl-1,5-dioxo-octahydro-1H-inden-4-yl]propanoyl-CoA + an oxidized electron acceptor | intracellular | 1.3.99.- | - | -
MNXR22342_i | H(+) + NADPH + 3-[(3aS,4S,7aS)-7a-methyl-1,5-dioxo-octahydro-1H-inden-4-yl]propanoyl-CoA ⇌ 5-hydroxy-3-[(3aS,4S,5R,7aS)-7a-methyl-1,5-dioxo-octahydro-1H-inden-4-yl]propanoyl-CoA + NADP(+) | intracellular | 1.1.1.145 | - | -
reduced-riboflavin:NADP+ oxidoreductase | 2 H(+) + riboflavin + NADPH ⇌ H(+) + reduced riboflavin + NADP(+) | intracellular | 1.5.1.30, 1.5.1.41 | MetaCyc_GJFL_2225_MONOMER or MetaCyc_GJFL_3853_MONOMER | -
MNXR2525_i | H(+) + beta-D-galactose + NADPH ⇌ galactitol + NADP(+) | intracellular | 1.1.1.21 | MetaCyc_GJFL_1309_MONOMER | -
Alditol:NADP+ 1-oxidoreductase | H(+) + NADPH + an aldose ⇌ NADP(+) + polyol | intracellular | 1.1.1.21 | MetaCyc_GJFL_1309_MONOMER | -
MNXR56584_i | L-gulonate + NADP(+) ⇌ H(+) + NADPH + D-glucuronate | intracellular | 1.1.1.19 | MetaCyc_GJFL_1309_MONOMER | -
MNXR61965_i | keto-D-fructuronate ⇌ D-glucuronate | intracellular | 5.3.1.12 | MetaCyc_GJFL_2950_MONOMER | -
MNXR61891_i | acceptor beta-D-glucuronoside + H2O ⇌ a primary alcohol + D-glucuronate | intracellular | 3.2.1.31 | - | -
Carboxylic-ester hydrolase | H(+) + fatty acid anion + a primary alcohol ⇌ carboxylic ester + H2O | intracellular | 3.1.1.1 | MetaCyc_GJFL_3398_MONOMER | -
alcohol:azurin oxidoreductase | a primary alcohol + an oxidized azurin ⇌ aldehyde + a reduced azurin | intracellular | 1.1.9.1 | MetaCyc_GJFL_1825_MONOMER or MetaCyc_GJFL_3586_MONOMER | -
MNXR37386_i | 2 an oxidized cytochrome cL + a primary alcohol ⇌ 2 a reduced cytochrome cL + aldehyde | intracellular | 1.1.2.7 | MetaCyc_GJFL_1825_MONOMER or MetaCyc_GJFL_3586_MONOMER | -
MNXR37387_i | a primary alcohol + 2 an oxidized cytochrome c550 ⇌ aldehyde + 2 a reduced cytochrome c550 | intracellular | 1.1.2.8 | MetaCyc_GJFL_1825_MONOMER or MetaCyc_GJFL_3586_MONOMER | -
primary_alcohol:NADP+ oxidoreductase | H(+) + aldehyde + NADPH ⇌ NADP(+) + a primary alcohol | intracellular | 1.1.1.2, 1.1.1.71 | MetaCyc_GJFL_1309_MONOMER or MetaCyc_GJFL_1825_MONOMER or MetaCyc_GJFL_3586_MONOMER | -
phosphate-monoester phosphohydrolase | a primary alcohol + phosphate ⇌ phosphate monoester (0) + H2O | intracellular | 3.1.3.1, 3.1.3.2 | MetaCyc_GJFL_277_MONOMER or MetaCyc_GJFL_3206_MONOMER or MetaCyc_GJFL_2773_MONOMER or MetaCyc_GJFL_4081_MONOMER | -
Acetic-ester acetylhydrolase | H2O + acetyl ester ⇌ H(+) + acetate + a primary alcohol | intracellular | 3.1.1.6 | MetaCyc_GJFL_375_MONOMER | -
MNXR61450_i | [protein]-disulfide + H2O + a primary alcohol ⇌ alkyl hydroperoxide + 2 peptidyl-cysteine | intracellular | 1.11.1.15 | MetaCyc_GJFL_469_MONOMER | -
MNXR63926_i | thioredoxin + alkyl hydroperoxide ⇌ thioredoxin disulfide + H2O + a primary alcohol | intracellular | 1.11.1.15 | MetaCyc_GJFL_1743_MONOMER or MetaCyc_GJFL_469_MONOMER | -
Glycerophosphodiester glycerophosphohydrolase | H2O + glycerol 1-phosphodiester ⇌ H(+) + sn-glycerol 3-phosphate(2-) + a primary alcohol | intracellular | 3.1.4.46 | MetaCyc_GJFL_2052_MONOMER or MetaCyc_GJFL_3442_MONOMER | -
MNXR55516_i | Ubiquinone-8 + sn-glycerol 3-phosphate(2-) ⇌ ubiquinol-8 + glycerone phosphate | intracellular | 1.1.5.3, 1.1.99.5 | MetaCyc_GJFL_2048_MONOMER or MetaCyc_GJFL_2049_MONOMER or MetaCyc_GJFL_2050_MONOMER or MetaCyc_GJFL_3411_MONOMER | -
MNXR49865_i | glycerone phosphate + an electron-transfer-related quinol ⇌ an electron-transfer-related quinone + sn-glycerol 3-phosphate(2-) | intracellular | 1.1.5.3 | MetaCyc_GJFL_2048_MONOMER or MetaCyc_GJFL_2049_MONOMER or MetaCyc_GJFL_2050_MONOMER or MetaCyc_GJFL_3411_MONOMER | -
MNXR49244_i | pyruvate + an electron-transfer-related quinol ⇌ an electron-transfer-related quinone + (R)-lactate | intracellular | 1.1.5.- | MetaCyc_GJFL_1008_MONOMER | -
MNXR62335_i | H(+) + an electron-transfer-related quinone + formate ⇌ CO(2) + an electron-transfer-related quinol | intracellular | 1.1.5.6 | MetaCyc_GJFL_1578_MONOMER | -
pyruvate:NAD+ 2-oxidoreductase (CoA-acetylating) | CoA + pyruvate + NAD(+) ⇌ NADH(2-) + CO(2) + acetyl-CoA(4-) | intracellular | 1.2.1.-, 1.2.1.51, 1.2.4.1, 1.8.1.4, 2.3.1.12 | SBO_0103 or SBO_0104 or SBO_0105 or SBO_0713 or SBO_2189 or SBO_2979 or SBO_3970 or MetaCyc_GJFL_102_MONOMER or MetaCyc_GJFL_801_MONOMER | -
Acetyl-CoA:carbon-dioxide ligase (ADP-forming) | acetyl-CoA(4-) + Carboxybiotin-carboxyl-carrier protein ⇌ malonyl-CoA(5-) + Holo-[carboxylase] | intracellular | 6.4.1.2 | SBO_0173 or SBO_2353 or SBO_3132 or SBO_3133 | -
biotin-carboxyl-carrier-protein:carbon-dioxide ligase (ADP-forming) | ATP + bicarbonate + Holo-[carboxylase] ⇌ Carboxybiotin-carboxyl-carrier protein + ADP + phosphate | intracellular | 6.3.4.14 | SBO_3132 or SBO_0173 or SBO_2353 or SBO_3133 | -
acetyl-CoA:acetoin O-acetyltransferase | H(+) + NADH(2-) + acetyl-CoA(4-) + acetaldehyde ⇌ CoA + acetoin + NAD(+) | intracellular | 2.3.1.190 | MetaCyc_GJFL_1004_MONOMER | -
2-Oxoglutarate dehydrogenase complex | CoA + 2-oxoglutarate + NAD(+) ⇌ NADH(2-) + CO(2) + succinyl-CoA(5-) | intracellular | 1.2.1.52, 1.2.4.2, 1.8.1.4, 2.3.1.61 | SBO_0105 or SBO_0584 or SBO_0585 | -
2-oxoglutarate:[dihydrolipoyllysine-residue succinyltransferase]-lipoyllysine 2-oxidoreductase (decarboxylating, acceptor-succinylating) | 2 H(+) + 2-oxoglutarate + Enzyme N6-(lipoyl)lysine ⇌ CO(2) + [Dihydrolipoyllysine-residue succinyltransferase] S-succinyldihydrolipoyllysine | intracellular | 1.2.4.2 | SBO_0105 or SBO_0584 or SBO_0585 | -
R09094 | H(+) + formate ⇌ CO(2) + H2 | intracellular | - | SBO_1581 or SBO_1582 or SBO_1583 or SBO_3906 or SBO_3907 or SBO_3908 or MetaCyc_GJFL_2792_MONOMER or MetaCyc_GJFL_2793_MONOMER | -
RXN-13158.c | NAD(+) + (2R,3S)-3-isopropylmalate(2-) ⇌ NADH(2-) + CO(2) + 4-methyl-2-oxopentanoate | intracellular | 1.1.1.85 | SBO_0060 or MetaCyc_GJFL_60_MONOMER | -
MNXR52040_i | 2 H(+) + formate + a menaquinone ⇌ H(+) + CO(2) + a menaquinol | intracellular | 1.1.5.6 | MetaCyc_GJFL_1578_MONOMER or MetaCyc_GJFL_3903_MONOMER or MetaCyc_GJFL_3904_MONOMER | -
MNXR52452_i | a menaquinol + oxaloacetate ⇌ a menaquinone + (S)-malate | intracellular | 1.1.5.4 | MetaCyc_GJFL_2094_MONOMER | -
MNXR52433_i | H2O + trimethylamine + a menaquinone ⇌ H(+) + a menaquinol + trimethylamine N-oxide | intracellular | 1.7.2.3 | MetaCyc_GJFL_2232_MONOMER or MetaCyc_GJFL_3550_MONOMER | -
MNXR62553_i | H2O + dinitrogen oxide + a menaquinone ⇌ 2 nitric oxide + a menaquinol | intracellular | 1.7.5.2 | MetaCyc_GJFL_2804_MONOMER | -
MNXR63898_i | 2 H(+) + H2 + a menaquinone ⇌ 2 H(+) + a menaquinol | intracellular | 1.12.99.6 | MetaCyc_GJFL_2254_MONOMER or MetaCyc_GJFL_2256_MONOMER or MetaCyc_GJFL_2501_MONOMER or MetaCyc_GJFL_2503_MONOMER or MetaCyc_GJFL_2796_MONOMER or MetaCyc_GJFL_2864_MONOMER or MetaCyc_GJFL_2865_MONOMER or MetaCyc_GJFL_2255_MONOMER or MetaCyc_GJFL_2863_MONOMER or MetaCyc_GJFL_2866_MONOMER | -
MNXR52426_i | 2 H(+) + nitrite + H2O + a menaquinone ⇌ 2 H(+) + nitrate + a menaquinol | intracellular | 1.7.5.1 | MetaCyc_GJFL_1838_MONOMER or MetaCyc_GJFL_1839_MONOMER or MetaCyc_GJFL_2098_MONOMER | -
MNXR52112_i | succinate(2-) + a menaquinone ⇌ a menaquinol + fumarate(2-) | intracellular | 1.3.5.4 | MetaCyc_GJFL_4301_MONOMER or MetaCyc_GJFL_4302_MONOMER | -
MNXR63934_i | protoporphyrinogen(2-) + 3 a menaquinone ⇌ 3 a menaquinol + Protoporphyrin | intracellular | 1.3.5.3 | MetaCyc_GJFL_3859_MONOMER | -
MNXR52032_i | H2O + dimethyl sulfide + a menaquinone ⇌ a menaquinol + dimethyl sulfoxide | intracellular | 1.8.5.3 | MetaCyc_GJFL_824_MONOMER or MetaCyc_GJFL_982_MONOMER or MetaCyc_GJFL_1543_MONOMER | -
MNXR23982_i | H2O + dimethyl sulfide + NAD(+) ⇌ H(+) + NADH(2-) + dimethyl sulfoxide | intracellular | - | MetaCyc_GJFL_1543_MONOMER | -
fluoroacetaldehyde:NAD+ oxidoreductase | H2O + fluoroacetaldehyde + NAD(+) ⇌ 2 H(+) + NADH(2-) + fluoroacetate | intracellular | 1.2.1.69 | - | -
MNXR23954_i | H(+) + NADH(2-) + a trans hexadecenoyl-[acp] ⇌ a palmitoyl-[acp] + NAD(+) | intracellular | 1.3.1.9 | - | -
MNXR37887_i | H2O + a palmitoyl-[acp] ⇌ H(+) + palmitate + holo-[acyl-carrier protein] | intracellular | 3.1.2.14 | - | -
MNXR37224_i | (KDO)2-(palmitoleoyl)-lipid IVA + holo-[acyl-carrier protein] ⇌ a palmitoleoyl-[acp] + (KDO)2-lipid IVA | intracellular | 2.3.1.- | - | -
MNXR37888_i | H2O + a palmitoleoyl-[acp] ⇌ H(+) + holo-[acyl-carrier protein] + palmitoleate | intracellular | 3.1.2.14 | - | -
MNXR62451_i | H(+) + NADPH + a stearoyl-[acp] ⇌ octadecanal + NADP(+) + holo-[acyl-carrier protein] | intracellular | 1.2.1.80 | - | -
MNXR62898_i | H2O + octadecanal ⇌ H(+) + heptadecane + formate | intracellular | 4.1.99.- | - | -
Octadecanal alkane-lyase | H2O + heptadecane + formate + 2 NADP(+) ⇌ H(+) + octadecanal + dioxygen + 2 NADPH | intracellular | 4.1.99.5 | - | -
RXN-13991 | a 7,8-dihydroxy-long-chain acyl-[acp]: + dioxygen + a reduced flavodoxin ⇌ 7-oxoheptanoyl-[acyl-carrier-protein]: + an n-alkanal + 2 H2O + an oxidized flavodoxin | intracellular | - | - | -
RXN-13834 | acyl-[acyl-carrier protein] + 2 a reduced flavodoxin + 3 dioxygen ⇌ a pimelyl-[acp] + an n-alkanal + 2 an oxidized flavodoxin + 3 H2O + H(+) | intracellular | - | - | -
RXN-13837 | 7-oxoheptanoyl-[acyl-carrier-protein]: + an oxidized flavodoxin + H2O ⇌ a pimelyl-[acp] + a reduced flavodoxin + H(+) | intracellular | - | - | -
MNXR21513_i | H(+) + a pimelyl-[acp] + methanol ⇌ a pimelyl-[acp] methyl ester + H2O | intracellular | 3.1.1.85 | - | -
MNXR21512_i | H(+) + an enoylpimelyl-[acp] methyl ester + NADPH ⇌ a pimelyl-[acp] methyl ester + NADP(+) | intracellular | 1.3.1.10 | MetaCyc_GJFL_1771_MONOMER | -
MNXR5632_i | H(+) + oxalatosuccinate(3-) + NADPH ⇌ D-threo-isocitrate(3-) + NADP(+) | intracellular | 1.1.1.-, 1.1.1.42 | - | -
MNXR3069_i | D-threo-isocitrate(3-) + NADP(+) ⇌ CO(2) + 2-oxoglutarate + NADPH | intracellular | 1.1.1.42 | MetaCyc_GJFL_1900_MONOMER | -
MNXR62712_i | H(+) + 2-oxoglutarate + an aminated amine donor ⇌ L-glutamate + a deaminated amine donor | intracellular | 2.6.1.- | - | -
dTDP-4-amino-4,6-dideoxy-D-galactose:2-oxoglutarate aminotransferase | dTDP-4-amino-4,6-dideoxy-D-galactose + 2-oxoglutarate ⇌ dTDP-4-dehydro-6-deoxy-alpha-D-glucose + L-glutamate | intracellular | 2.6.1.-, 2.6.1.59 | MetaCyc_GJFL_3799_MONOMER | -
MNXR38010_i | ATP + alpha-N-peptidyl-L-glutamate + L-glutamate ⇌ a [protein] α-L-glu-α-L-glu + ADP + phosphate | intracellular | 6.3.2.- | MetaCyc_GJFL_783_MONOMER | -
MNXR61606_i | 2-oxoglutarate + aromatic amino acid ⇌ L-glutamate + an aromatic oxo-acid | intracellular | 2.6.1.57 | MetaCyc_GJFL_2216_MONOMER or MetaCyc_GJFL_4060_MONOMER | -
MNXR63924_i | 2 H(+) + diphosphate(3-) + AMP + glutamyl-queuosine at position 34 of a tRNAAsp ⇌ ATP + L-glutamate + queuosine at position 34 of a tRNAAsp | intracellular | 2.4.1.- | MetaCyc_GJFL_132_MONOMER | -
MNXR37935_i | a 5,10-methylene-tetrahydrofolate + ATP + L-glutamate ⇌ a 5,10-methylene-tetrahydrofolate + ADP + phosphate | intracellular | 6.3.2.17 | MetaCyc_GJFL_2349_MONOMER | -
MNXR37110_i | ATP + an N10-formyl-tetrahydrofolate + L-glutamate ⇌ ADP + an N10-formyl-tetrahydrofolate + phosphate | intracellular | 6.3.2.17 | MetaCyc_GJFL_2349_MONOMER | -
MNXR37108_i | a tetrahydrofolate-glutamate + ATP + L-glutamate ⇌ a tetrahydrofolate-glutamate + ADP + phosphate | intracellular | 6.3.2.17 | MetaCyc_GJFL_2349_MONOMER | -
MNXR63614_i | 2 H2O + 2 ATP + 2 L-glutamine zwitterion + cobyrinate ⇌ 3 H(+) + 2 ADP + 2 L-glutamate + 2 phosphate + cob(II)yrinic acid a,c diamide(4-) | intracellular | 6.3.5.11 | - | -
MNXR62101_i | 3 H(+) + flavin mononucleotide + 2 cob(I)yrinate a,c-diamide ⇌ FMNH2 + 2 cob(II)yrinic acid a,c diamide(4-) | intracellular | 1.16.8.1 | MetaCyc_GJFL_543_MONOMER | -
MNXR23444_i | H(+) + NADH(2-) + FMNH2 + dioxygen ⇌ 5,6-dimethylbenzimidazole + D-erythrose 4-phosphate(2-) + unknown + NAD(+) | intracellular | 1.14.99.40 | - | -
MNXR24134_i | selenophosphate + tRNA containing 5-methylaminomethyl-2-thiouridylate ⇌ tRNA containing 5-methylaminomethyl-2-selenouridine + unknown | intracellular | - | MetaCyc_GJFL_404_MONOMER | -
MNXR23953_i | H(+) + NADH(2-) + a trans tetradec-2-enoyl-[acp] ⇌ a myristoyl-[acp] + NAD(+) | intracellular | 1.3.1.9 | - | -
MNXR37201_i | holo-[acyl-carrier protein] + Kdo2-lipid A(6-) ⇌ (KDO)2-(lauroyl)-lipid IVA + a myristoyl-[acp] | intracellular | 2.3.1.- | MetaCyc_GJFL_4583_MONOMER or MetaCyc_GJFL_1169_MONOMER | -
MNXR37202_i | (KDO)2-(palmitoleoyl-myristoyl)-lipid A + holo-[acyl-carrier protein] ⇌ a myristoyl-[acp] + (KDO)2-(palmitoleoyl)-lipid IVA | intracellular | 2.3.1.- | MetaCyc_GJFL_4583_MONOMER or MetaCyc_GJFL_1169_MONOMER | -
MNXR23880_i | H(+) + NADPH + a trans tetradec-2-enoyl-[acp] ⇌ NADP(+) + a myristoyl-[acp] | intracellular | 1.3.1.39 | - | -
MNXR62884_i | ATP + myristate + holo-[acyl-carrier protein] ⇌ diphosphate(3-) + AMP + a myristoyl-[acp] | intracellular | 6.2.1.20 | - | -
MNXR63797_i | H(+) + a myristoyl-[acp] + malonyl-CoA ⇌ CoA + CO(2) + a 3-oxo-palmitoyl-[acp] | intracellular | 2.3.1.41 | MetaCyc_GJFL_1965_MONOMER or MetaCyc_GJFL_1969_MONOMER or MetaCyc_GJFL_2357_MONOMER | -
MNXR23882_i | H(+) + NADPH + a 3-oxo-palmitoyl-[acp] ⇌ an (R)-3-hydroxypalmitoyl-[acp] + NADP(+) | intracellular | 1.1.1.100 | - | -
MNXR20008_i | H2O + a trans hexadecenoyl-[acp] ⇌ an (R)-3-hydroxypalmitoyl-[acp] | intracellular | 4.2.1.59 | - | -
RXN-14050 | 1-pyrroline-3-hydroxy-5-carboxylate + NADP(+) + 2 H2O ⇌ NADPH + H(+) + 4-hydroxy-L-glutamate: C5H8NO5 | intracellular | - | MetaCyc_GJFL_2040_MONOMER | -
MNXR62989_i | H(+) + NADPH + 3-oxo-docosapentaenoyl-CoA ⇌ NADP(+) + 3-hydroxy-docosapentaenoyl-CoA | intracellular | 1.1.1.100 | MetaCyc_GJFL_1967_MONOMER | -
MNXR21506_i | H(+) + a 3-oxo-glutaryl-[acp] methyl ester + NADPH ⇌ a 3R-hydroxyglutaryl-[acp] methyl ester + NADP(+) | intracellular | 1.1.1.100 | MetaCyc_GJFL_1967_MONOMER | -
MNXR21507_i | a 3R-hydroxyglutaryl-[acp] methyl ester ⇌ an enoylglutaryl-[acp] methyl ester + H2O | intracellular | 4.2.1.59 | - | -
MNXR21508_i | H(+) + an enoylglutaryl-[acp] methyl ester + NADPH ⇌ a glutaryl-[acp] methyl ester + NADP(+) | intracellular | 1.3.1.10 | MetaCyc_GJFL_1771_MONOMER | -
MNXR37413_i | a 3-oxo-pimelyl-[acp] methyl ester + CO(2) + holo-[acyl-carrier protein] ⇌ a glutaryl-[acp] methyl ester + a malonyl-[acp] | intracellular | 2.3.1.41 | MetaCyc_GJFL_1965_MONOMER or MetaCyc_GJFL_1969_MONOMER or MetaCyc_GJFL_2357_MONOMER | -
MNXR37931_i | a cis-Δ3-decenoyl-[acp] + a malonyl-[acp] ⇌ a 3-oxo-cis-Δ5-dodecenoyl-[acp] + CO(2) + holo-[acyl-carrier protein] | intracellular | - | - | -
MNXR24130_i | H(+) + a 3-oxo-cis-Δ5-dodecenoyl-[acp] + NADPH ⇌ a 3R-hydroxy cis Δ5-dodecenoyl-[acp] + NADP(+) | intracellular | 1.1.1.100 | MetaCyc_GJFL_1967_MONOMER | -
MNXR24131_i | a trans-Δ3-cis-Δ5-dodecenoyl-[acp] + H2O ⇌ a 3R-hydroxy cis Δ5-dodecenoyl-[acp] | intracellular | 4.2.1.59 | - | -
MNXR19616_i | H(+) + NADPH + a 3-oxoacyl-[acp] ⇌ NADP(+) + a (3R)-3-hydroxyacyl-[acyl-carrier protein] | intracellular | 1.1.1.100 | MetaCyc_GJFL_1967_MONOMER | -
MNXR19611_i | H2O + a trans-2-enoyl-[acyl-carrier protein] ⇌ a (3R)-3-hydroxyacyl-[acyl-carrier protein] | intracellular | 4.2.1.59 | - | -
MNXR23888_i | H(+) + a 3-oxo-petroslinoyl-[acp] + NADPH ⇌ a (R)-3-hydroxypetroselinoyl-[acp] + NADP(+) | intracellular | 1.1.1.100 | - | -
MNXR64039_i | H(+) + a cis-delta13-3-oxo-C32:1-[acp] + NADPH ⇌ a cis-delta13-3-hydroxyC32:1-[acp] + NADP(+) | intracellular | 1.1.1.100 | - | -
MNXR64051_i | H(+) + a cis-delta15-3-oxo-C34:1-[acp] + NADPH ⇌ a cis-delta15-3-hydroxyC34:1-[acp] + NADP(+) | intracellular | 1.1.1.100 | - | -
MNXR64059_i | H(+) + a cis,cis-delta19,37-3-oxo-C56:2-[acp] + NADPH ⇌ a cis,cis-delta19,37-3-hydroxy-C56:2-[acp] + NADP(+) | intracellular | 1.1.1.100 | MetaCyc_GJFL_1967_MONOMER | -
MNXR64065_i | H(+) + a cis,cis-delta15,27-3-oxo-C46:2-[acp] + NADPH ⇌ a cis,cis-delta15,27-3-hydroxyC46:2-[acp] + NADP(+) | intracellular | 1.1.1.100 | MetaCyc_GJFL_1967_MONOMER | -
MNXR64073_i | H(+) + a cis,cis-delta9,27-3-oxo-C46:2-[acp] + NADPH ⇌ a cis,cis-delta9,27-3-hydroxyC46:2-[acp] + NADP(+) | intracellular | 1.1.1.100 | MetaCyc_GJFL_1967_MONOMER | -
MNXR64052_i | H(+) + a cis-delta7-3-oxo-C26:1-[acp] + NADPH ⇌ a cis-delta7-3-hydroxyC26:1-[acp] + NADP(+) | intracellular | 1.1.1.100 | - | -
MNXR23878_i | H(+) + NADPH + a 3-oxo-myristoyl-[acp] ⇌ NADP(+) + an (3R)-3-hydroxymyristoyl-[acp] | intracellular | 1.1.1.100 | - | -
MNXR23879_i | H2O + a trans tetradec-2-enoyl-[acp] ⇌ an (3R)-3-hydroxymyristoyl-[acp] | intracellular | 4.2.1.59 | MetaCyc_GJFL_167_MONOMER | -
MNXR38093_i | H(+) + UDP-2,3-bis(3-hydroxytetradecanoyl)-D-glucosamine(2-) + holo-[acyl-carrier protein] ⇌ UDP-3-O-[(3R)-3-hydroxytetradecanoyl]-D-glucosamine(1-) + an (3R)-3-hydroxymyristoyl-[acp] | intracellular | 2.3.1.191 | MetaCyc_GJFL_166_MONOMER | -
MNXR38095_i | UDP-N-acetyl-alpha-D-glucosamine(2-) + an (3R)-3-hydroxymyristoyl-[acp] ⇌ UDP-3-O-[(3R)-3-hydroxytetradecanoyl]-N-acetyl-alpha-D-glucosamine + holo-[acyl-carrier protein] | intracellular | 2.3.1.129 | MetaCyc_GJFL_168_MONOMER | -
MNXR36778_i | a 3-oxo-cis-vaccenoyl-[acp] + CO(2) + holo-[acyl-carrier protein] ⇌ a palmitoleoyl-[acp] + a malonyl-[acp] | intracellular | 2.3.1.179 | - | -
MNXR20971_i | H(+) + a trans-Δ3-cis-Δ9-hexadecenoyl-[acp] + NADPH ⇌ NADP(+) + a palmitoleoyl-[acp] | intracellular | 1.3.1.10 | MetaCyc_GJFL_1771_MONOMER | -
MNXR64011_i | H(+) + a cis,cis-delta13,31-3-oxo-C50:2-[acp] + NADPH ⇌ a cis,cis-delta13,31-3-hydroxy C50:2-[acp] + NADP(+) | intracellular | 1.1.1.100 | MetaCyc_GJFL_1967_MONOMER | -
MNXR24442_i | NADPH + a 3-oxo-behenoyl-[acp] ⇌ NADP(+) + a (R)-3-hydroxybehenoyl-[acp] | intracellular | 1.1.1.100 | MetaCyc_GJFL_1967_MONOMER | -
MNXR23868_i | H(+) + NADPH + a 3-oxo-octanoyl-[acp] ⇌ a (R)-3-hydroxyoctanoyl-[acp] + NADP(+) | intracellular | 1.1.1.100 | - | -
MNXR20007_i | H2O + a trans oct-2-enoyl-[acp] ⇌ a (R)-3-hydroxyoctanoyl-[acp] | intracellular | 4.2.1.59 | - | -
MNXR64037_i | H(+) + a cis,cis-delta9,21-3-oxo-C40:2-[acp] + NADPH ⇌ a cis,cis-delta9,21-3-hydroxyC40:2-[acp] + NADP(+) | intracellular | 1.1.1.100 | MetaCyc_GJFL_1967_MONOMER | -
MNXR23871_i | H(+) + NADPH + a 3-oxo-decanoyl-[acp] ⇌ NADP(+) + an (R)-3-hydroxydecanoyl-[acp] | intracellular | 1.1.1.100 | - | -
MNXR20342_i | H2O + a trans-Δ2-decenoyl-[acp] ⇌ an (R)-3-hydroxydecanoyl-[acp] | intracellular | 4.2.1.59 | - | -
MNXR64025_i | H(+) + a cis,cis-delta17,35-3-oxo-C54:2-[acp] + NADPH ⇌ a cis,cis-delta17,35-3-hydroxyC54:2-[acp] + NADP(+) | intracellular | 1.1.1.100 | MetaCyc_GJFL_1967_MONOMER | -
MNXR64058_i | H(+) + a cis,cis-delta5,17-3-oxo-C36:2-[acp] + NADPH ⇌ a cis,cis-delta5,17-3-hydroxyC36:2[acp] + NADP(+) | intracellular | 1.1.1.100 | MetaCyc_GJFL_1967_MONOMER | -
MNXR23874_i | H(+) + NADPH + a 3-oxo-dodecanoyl-[acp] ⇌ a (R)-3-hydroxydodecanoyl-[acp] + NADP(+) | intracellular | 1.1.1.100 | - | -
MNXR23875_i | H2O + a trans dodec-2-enoyl-[acp] ⇌ a (R)-3-hydroxydodecanoyl-[acp] | intracellular | 4.2.1.59 | - | -
MNXR64075_i | H(+) + a cis,cis-delta11,23-3-oxo-C42:2-[acp] + NADPH ⇌ a cis,cis-delta11,23-3-hydroxyC42:2-[acp] + NADP(+) | intracellular | 1.1.1.100 | MetaCyc_GJFL_1967_MONOMER | -
MNXR23861_i | H(+) + NADPH + an acetoacetyl-[acp] ⇌ NADP(+) + a (R)-3-hydroxybutanoyl-[acp] | intracellular | 1.1.1.100 | MetaCyc_GJFL_1967_MONOMER | -
MNXR20006_i | H2O + a crotonyl-[acp] ⇌ a (R)-3-hydroxybutanoyl-[acp] | intracellular | 4.2.1.59 | - | -
MNXR62733_i | H(+) + NADPH + 3-oxo-eicosatrienoyl-CoA ⇌ NADP(+) + 3-hydroxy-eicosatrienoyl-CoA | intracellular | 1.1.1.100 | MetaCyc_GJFL_1967_MONOMER | -
MNXR64086_i | H(+) + a cis-delta17-3-oxo-C36:1-[acp] + NADPH ⇌ a cis-delta17-3-hydroxyC36:1-[acp] + NADP(+) | intracellular | 1.1.1.100 | - | -
MNXR23864_i | H(+) + NADPH + a 3-oxo-hexanoyl-[acp] ⇌ an (R)-3-hydroxyhexanoyl-[acp] + NADP(+) | intracellular | 1.1.1.100 | - | -
MNXR23865_i | H2O + a trans hex-2-enoyl-[acp] ⇌ an (R)-3-hydroxyhexanoyl-[acp] | intracellular | 4.2.1.59 | - | -
MNXR20969_i | H(+) + a 3-oxo-cis-Δ9-hexadecenoyl-[acp] + NADPH ⇌ a 3R-hydroxy cis Δ9-hexadecenoyl-[acp] + NADP(+) | intracellular | 1.1.1.100 | - | -
MNXR20970_i | a 3R-hydroxy cis Δ9-hexadecenoyl-[acp] ⇌ a trans-Δ3-cis-Δ9-hexadecenoyl-[acp] + H2O | intracellular | 4.2.1.59 | - | -
MNXR62742_i | H(+) + NADPH + a 3-oxo-docosapentaenoyl [acp] ⇌ NADP(+) + 3R-hydroxy-docosapentaenoyl [acp] | intracellular | 1.1.1.100 | - | -
MNXR64056_i | H(+) + a cis,cis-delta7,25-3-oxo-C44:2-[acp] + NADPH ⇌ a cis,cis-delta7,25-3-hydroxyC44:2-[acp] + NADP(+) | intracellular | 1.1.1.100 | MetaCyc_GJFL_1967_MONOMER | -
MNXR64080_i | H(+) + a cis-delta5-3-oxo-C24:1-[acp] + NADPH ⇌ a cis-delta5-3-hydroxyC24:1-[acp] + NADP(+) | intracellular | 1.1.1.100 | - | -
MNXR23932_i | H(+) + a 3-oxo-stearoyl-[acp] + NADPH ⇌ a (R)-3-hydroxystearoyl-[acp] + NADP(+) | intracellular | 1.1.1.100 | - | -
MNXR23933_i | a trans-octadec-2-enoyl-[acp] + H2O ⇌ a (R)-3-hydroxystearoyl-[acp] | intracellular | 4.2.1.59 | - | -
MNXR64017_i | H(+) + a cis,cis-delta15,33-3-oxo-C52:2-[acp] + NADPH ⇌ a cis,cis-delta15,33-3-hydroxy C52:2-[acp] + NADP(+) | intracellular | 1.1.1.100 | MetaCyc_GJFL_1967_MONOMER | -
MNXR64024_i | H(+) + a cis,cis-delta5,23-3-oxo-C42:2-[acp] + NADPH ⇌ a cis,cis-delta5,23-3-hydroxyC42:2-[acp] + NADP(+) | intracellular | 1.1.1.100 | MetaCyc_GJFL_1967_MONOMER | -
MNXR64091_i | H(+) + a cis,cis-delta19,31-3-oxo-C50:2-[acp] + NADPH ⇌ a cis,cis-delta19,31-3-hydroxyC50:2-[acp] + NADP(+) | intracellular | 1.1.1.100 | MetaCyc_GJFL_1967_MONOMER | -
MNXR21510_i | H(+) + a 3-oxo-pimelyl-[acp] methyl ester + NADPH ⇌ a 3R-hydroxypimelyl-[acp] methyl ester + NADP(+) | intracellular | 1.1.1.100 | - | -
MNXR21511_i | a 3R-hydroxypimelyl-[acp] methyl ester ⇌ an enoylpimelyl-[acp] methyl ester + H2O | intracellular | 4.2.1.59 | - | -
MNXR64040_i | H(+) + a cis,cis-delta7,19-3-oxo-C38:2-[acp] + NADPH ⇌ a cis,cis-delta7,19-3-hydroxyC38:2-[acp] + NADP(+) | intracellular | 1.1.1.100 | MetaCyc_GJFL_1967_MONOMER | -
MNXR64074_i | H(+) + a cis,cis-delta21,39-3-oxo-C58:2-[acp] + NADPH ⇌ a cis,cis-delta21,39-3-hydroxyC58:2-[acp] + NADP(+) | intracellular | 1.1.1.100 | MetaCyc_GJFL_1967_MONOMER | -
MNXR64085_i | H(+) + a cis,cis-delta11,29-3-oxo-C48:2-[acp] + NADPH ⇌ a cis,cis-delta11,29-3-hydroxy C48:2-[acp] + NADP(+) | intracellular | 1.1.1.100 | MetaCyc_GJFL_1967_MONOMER | -
MNXR20965_i | H(+) + a 3-oxo-cis-Δ7-tetradecenoyl-[acp] + NADPH ⇌ a 3R-hydroxy cis Δ7-tetradecenoyl-[acp] + NADP(+) | intracellular | 1.1.1.100 | MetaCyc_GJFL_1967_MONOMER | -
MNXR20966_i | a 3R-hydroxy cis Δ7-tetradecenoyl-[acp] ⇌ a trans-Δ3-cis-Δ7-tetradecenoyl-[acp] + H2O | intracellular | 4.2.1.59 | - | -
MNXR20967_i | H(+) + a trans-Δ3-cis-Δ7-tetradecenoyl-[acp] + NADPH ⇌ a cis-Δ7-tetradecenoyl-[acp] + NADP(+) | intracellular | 1.3.1.10 | MetaCyc_GJFL_1771_MONOMER | -
MNXR37316_i | a 3-oxo-cis-Δ9-hexadecenoyl-[acp] + CO(2) + holo-[acyl-carrier protein] ⇌ a cis-Δ7-tetradecenoyl-[acp] + a malonyl-[acp] | intracellular | 2.3.1.41 | - | -
MNXR62388_i | a 3-oxo-glutaryl-[acp] methyl ester + CoA + CO(2) ⇌ a malonyl-[acp] + malonyl-CoA methyl ester | intracellular | 2.3.1.180 | - | -
MNXR37790_i | a 3-oxo-petroslinoyl-[acp] + CO(2) + holo-[acyl-carrier protein] ⇌ a Δ4-hexadecenoyl-[acp] + a malonyl-[acp] | intracellular | - | - | -
MNXR62017_i | H(+) + holo-[acyl-carrier protein] + malonyl-CoA ⇌ CoA + a malonyl-[acp] | intracellular | 2.3.1.39 | MetaCyc_GJFL_1968_MONOMER | -
MNXR64084_i | a cis-delta15-C34:1-[acp] + a malonyl-[acp] ⇌ a cis-delta17-3-oxo-C36:1-[acp] + CO(2) + holo-[acyl-carrier protein] | intracellular | 2.3.1.41 | MetaCyc_GJFL_1965_MONOMER or MetaCyc_GJFL_1969_MONOMER or MetaCyc_GJFL_2357_MONOMER | -
MNXR37890_i | H(+) + cis-vaccenate + holo-[acyl-carrier protein] ⇌ a cis-vaccenoyl-[acp] + H2O | intracellular | 3.1.2.14 | - | -
MNXR23894_i | H(+) + a cis-vaccen-2-enoyl-[acp] + NADPH ⇌ a cis-vaccenoyl-[acp] + NADP(+) | intracellular | - | - | -
MNXR23892_i | H(+) + a 3-oxo-cis-vaccenoyl-[acp] + NADPH ⇌ a (R)-3-hydroxy-cis-vaccenoyl-[acp] + NADP(+) | intracellular | 1.1.1.100 | - | -
MNXR23893_i | a (R)-3-hydroxy-cis-vaccenoyl-[acp] ⇌ a cis-vaccen-2-enoyl-[acp] + H2O | intracellular | 4.2.1.59 | - | -
MNXR64031_i | H(+) + a cis,cis-delta13,25-3-oxo-C44:2-[acp] + NADPH ⇌ a cis,cis-delta13,25-3-hydroxyC44:2-[acp] + NADP(+) | intracellular | 1.1.1.100 | MetaCyc_GJFL_1967_MONOMER | -
MNXR62516_i | H(+) + H(+) + apo-4'-lycopenoate + NADPH ⇌ apo-4'-lycopenal + H2O + NADP(+) | intracellular | 1.2.1.- | MetaCyc_GJFL_1669_MONOMER or MetaCyc_GJFL_3585_MONOMER | -
MNXR64012_i | H(+) + a cis-delta19-3-oxo-C38:1-[acp] + NADPH ⇌ a cis-delta19-3-hydroxyC38:1-[acp] + NADP(+) | intracellular | 1.1.1.100 | - | -
MNXR64043_i | H(+) + a cis-delta21-3-oxo-C40:1-[acp] + NADPH ⇌ a cis-delta21-3-hydroxyC40:1-[acp] + NADP(+) | intracellular | 1.1.1.100 | - | -
MNXR64021_i | H(+) + a cis-delta11-3-oxo-C30:1-[acp] + NADPH ⇌ a cis-delta11-3-hydroxyC30:1-[acp] + NADP(+) | intracellular | 1.1.1.100 | - | -
MNXR64035_i | H(+) + a cis-delta9-3-oxo-C28:1-[acp] + NADPH ⇌ a cis-delta9-3-hydroxyC28:1-[acp] + NADP(+) | intracellular | 1.1.1.100 | - | -
MNXR64079_i | H(+) + a cis,cis-delta17,29-3-oxo-C48:2-[acp] + NADPH ⇌ a cis,cis-delta17,29-3-hydroxyC48:2-[acp] + NADP(+) | intracellular | 1.1.1.100 | MetaCyc_GJFL_1967_MONOMER | -
aldehyde:NADP+ oxidoreductase | H2O + aldehyde + NADP(+) ⇌ 2 H(+) + NADPH + fatty acid anion | intracellular | 1.2.1.4, 1.2.1.5 | MetaCyc_GJFL_1669_MONOMER or MetaCyc_GJFL_3585_MONOMER | -
MNXR63930_i | ATP + fatty acid anion + holo-[acyl-carrier protein] ⇌ diphosphate(3-) + AMP + a 2,3,4-saturated fatty acyl-[acp] | intracellular | 6.2.1.20 | MetaCyc_GJFL_2725_MONOMER | -
MNXR20330_i | H(+) + NADH(2-) + a trans-2-enoyl-[acyl-carrier protein] ⇌ a 2,3,4-saturated fatty acyl-[acp] + NAD(+) | intracellular | 1.3.1.9 | - | -